One subsystem of blankName (saracardoso/Metabolic_Models), a genome-scale metabolic model of Homo sapiens: 11 reactions and 8 genes.

1. MAR06393
   hydroxide + monodehydroascorbate => dehydroascorbic acid + H2O  (cytosol)
   Evidence: PMID 11160563 Closed in the default model.

2. MAR06396
   dehydroascorbic acid + H+ + NADPH => ascorbate + NADP+  (cytosol)
   Genes: GLRX2 or GLRX
   MetaNetX MNXR97152

3. MAR06394, EC 1.8.5.-
   ascorbate + lipoic acid => dehydroascorbic acid + dihydrolipoate  (cytosol)
   Evidence: PMID 11160563
   MetaNetX MNXR103756 Closed in the default model.

4. MAR08620
   dehydroascorbic acid + 2 GSH => ascorbate + GSSG  (cytosol)
   KEGG R01108; MetaNetX MNXR100442 Closed in the default model.

5. MAR08619
   ascorbate + 2 H+ + 2 O2- => dehydroascorbic acid + 2 H2O2  (cytosol)
   MetaNetX MNXR96044 Closed in the default model.

6. MAR08621
   dehydroascorbic acid + H2O => 2,3-diketo-L-gulonate  (cytosol)
   KEGG R04785; MetaNetX MNXR97151 Closed in the default model.

7. MAR08624
   2,3-diketo-L-gulonate + H2O2 => 2 H+ + oxalate + threonate  (cytosol)
   MetaNetX MNXR97691 Closed in the default model.

8. MAR08345
   D-glucurono-6,3-lactone + H2O => glucuronate + H+  (endoplasmic reticulum)
   MetaNetX MNXR105169 Closed in the default model.

9. MAR08346
   H2O + L-gulono-1,4-lactone => H+ + L-gulonate  (endoplasmic reticulum)
   Genes: RGN
   Rhea 42519, 42516; KEGG R02933; MetaNetX MNXR100250 Closed in the default model.

10. MAR08348
   D-glucurono-6,3-lactone + H+ + NADPH => L-gulono-1,4-lactone + NADP+  (cytosol)
   MetaNetX MNXR100269 Closed in the default model.

11. MAR08349, EC 1.2.1.3
   D-glucurono-6,3-lactone + 2 H2O + NAD+ => D-glucarate + 3 H+ + NADH  (cytosol)
   Genes: ALDH3A2 or ALDH2 or ALDH1B1 or ALDH9A1 or ALDH7A1
   KEGG R02957; MetaNetX MNXR100148, MNXR95753 Closed in the default model.

Genes: GLRX2, GLRX, RGN, ALDH3A2, ALDH2, ALDH1B1, ALDH9A1, ALDH7A1

Subsystem: Ascorbate and aldarate metabolism